Pyruvate metabolism in Bdellovibrio bacteriovorus (strain ATCC 15356 / DSM 50701 / NCIB 9529 / HD100)
Subsystem of Path2Models BMID000000140235, a genome-scale metabolic model of Bdellovibrio bacteriovorus (strain ATCC 15356 / DSM 50701 / NCIB 9529 / HD100). It holds 29 reactions and 32 genes.
The model assigns no subsystems; reactions are grouped by the KEGG pathway of their KEGG reaction, so a group may be only a fragment of its pathway. Arrows are two-way because the pipeline did not curate directions.

1. Acetyl-CoA:acetyl-CoA C-acetyltransferase, EC 2.3.1.16, 2.3.1.9
   CoA + acetoacetyl-CoA(4-) <=> 2 acetyl-CoA(4-)  (intracellular)
   Genes: BD_RS01860 [Bd0404] or BD_RS09450 [Bd2070] or BD_RS09565 [Bd2095]

2. acetyl-CoA:enzyme N6-(dihydrolipoyl)lysine S-acetyltransferase, EC 2.3.1.12
   dihydrolipoylprotein + acetyl-CoA(4-) <=> CoA + [Dihydrolipoyllysine-residue acetyltransferase] S-acetyldihydrolipoyllysine  (intracellular)
   Genes: BD_RS03565 [Bd0779] or BD_RS01815 [Bd0394] or lpdA [Bd0778] or lpdA [Bd2731]

3. R03270, EC 1.2.4.1
   H(+) + [Dihydrolipoyllysine-residue acetyltransferase] S-acetyldihydrolipoyllysine + Thiamine diphosphate <=> 2-Hydroxyethyl-ThPP + Enzyme N6-(lipoyl)lysine  (intracellular)
   Genes: BD_RS01815 [Bd0394] or lpdA [Bd0778] or BD_RS03565 [Bd0779] or lpdA [Bd2731]

4. pyruvate:thiamin diphosphate acetaldehydetransferase (decarboxylating), EC 1.2.4.1, 2.2.1.6, 4.1.1.1
   H(+) + H(+) + pyruvate + Thiamine diphosphate <=> CO(2) + 2-Hydroxyethyl-ThPP  (intracellular)
   Genes: BD_RS01815 [Bd0394] or lpdA [Bd0778] or BD_RS03565 [Bd0779] or lpdA [Bd2731]

5. phosphate:oxaloacetate carboxy-lyase (adding phosphate;phosphoenolpyruvate-forming), EC 4.1.1.31
   H(+) + oxaloacetate + phosphate <=> CO(2) + H2O + phosphoenolpyruvate  (intracellular)
   Genes: BD_RS02775 [Bd0608]

6. (S)-malate:NAD+ oxidoreductase (decarboxylating), EC 1.1.1.38, 1.1.1.39, 1.1.1.40, 4.1.1.3
   NAD(+) + (S)-malate <=> NADH(2-) + CO(2) + pyruvate  (intracellular)
   Genes: BD_RS12970 [Bd2834] or BD_RS18410 [Bd1833] or Bd1834

7. (S)-Malate:NADP+ oxidoreductase(oxaloacetate-decarboxylating), EC 1.1.1.38, 1.1.1.39, 1.1.1.40, 4.1.1.3
   CO(2) + pyruvate + NADPH <=> NADP(+) + (S)-malate  (intracellular)
   Genes: BD_RS18410 [Bd1833] or Bd1834

8. (S)-malate hydro-lyase (fumarate-forming), EC 4.2.1.2
   H2O + fumarate(2-) <=> (S)-malate  (intracellular)
   Genes: fumC [Bd1318] or BD_RS09830 [Bd2151]

9. (S)-malate:NAD+ oxidoreductase, EC 1.1.1.299, 1.1.1.37, 1.1.1.38
   H(+) + NADH(2-) + oxaloacetate <=> NAD(+) + (S)-malate  (intracellular)
   Genes: BD_RS04280 [Bd0928]

10. (S)-malate:NADP+ oxidoreductase, EC 1.1.1.299, 1.1.1.82
   H(+) + oxaloacetate + NADPH <=> NADP(+) + (S)-malate  (intracellular)
   Genes: BD_RS04280 [Bd0928]

11. Acetaldehyde:NADP+ oxidoreductase, EC 1.2.1.3, 1.2.1.4, 1.2.1.5
   H2O + NADP(+) + acetaldehyde <=> 2 H(+) + acetate + NADPH  (intracellular)
   Genes: BD_RS10365 [Bd2266]

12. Acetaldehyde:NAD+ oxidoreductase, EC 1.17.1.4, 1.2.1.18, 1.2.1.19, 1.2.1.21, 1.2.1.22, 1.2.1.24, 1.2.1.28, 1.2.1.3, 1.2.1.31, 1.2.1.32, 1.2.1.36, 1.2.1.39, 1.2.1.41, 1.2.1.46, 1.2.1.47, 1.2.1.48, 1.2.1.5, 1.2.1.69, 1.2.1.8, 1.5.1.12
   H2O + acetaldehyde + NAD(+) <=> 2 H(+) + NADH(2-) + acetate  (intracellular)
   Genes: BD_RS10365 [Bd2266]

13. Acetyl-CoA hydrolase, EC 3.1.2.1
   H2O + acetyl-CoA(4-) <=> H(+) + CoA + acetate  (intracellular)
   Genes: BD_RS07375 [Bd1620]

14. ATP:acetate adenylyltransferase, EC 6.2.1.1
   H(+) + acetate + ATP <=> diphosphate(3-) + acetyl AMP  (intracellular)
   Genes: BD_RS02315 [Bd0504] or acs [Bd1306]

15. acetyl adenylate:CoA acetyltransferase, EC 6.2.1.1
   H(+) + AMP + acetyl-CoA(4-) <=> CoA + acetyl AMP  (intracellular)
   Genes: BD_RS02315 [Bd0504] or acs [Bd1306]

16. ATP:pyruvate,phosphate phosphotransferase, EC 2.7.9.1
   pyruvate + ATP + phosphate <=> H(+) + diphosphate(3-) + AMP + phosphoenolpyruvate  (intracellular)
   Genes: ppdK [Bd1150]

17. ATP:pyruvate 2-O-phosphotransferase, EC 2.7.1.40
   pyruvate + ATP <=> H(+) + ADP + phosphoenolpyruvate  (intracellular)
   Genes: pyk [Bd2099] or ndk [Bd3827] or BD_RS14445 [Bd3153]

18. ATP:pyruvate,water phosphotransferase, EC 2.7.9.2
   H2O + pyruvate + ATP <=> 2 H(+) + AMP + phosphoenolpyruvate + phosphate  (intracellular)
   Genes: BD_RS14445 [Bd3153] or pyk [Bd2099]

19. NTP:pyruvate O2-phosphotransferase, EC 2.7.1.40
   pyruvate + ribonucleoside triphosphate <=> ribonucleoside diphosphate + phosphoenolpyruvate  (intracellular)
   Genes: pyk [Bd2099] or BD_RS14445 [Bd3153]

20. ATP:oxaloacetate carboxy-lyase (transphosphorylating;phosphoenolpyruvate-forming), EC 4.1.1.49
   CO(2) + ADP + phosphoenolpyruvate <=> ATP + oxaloacetate  (intracellular)
   Genes: BD_RS02775 [Bd0608]

21. GTP:oxaloacetate carboxy-lyase (adding GTP;phosphoenolpyruvate-forming), EC 4.1.1.32
   H(+) + oxaloacetate + GTP <=> CO(2) + GDP(2-) + phosphoenolpyruvate  (intracellular)
   Genes: BD_RS02775 [Bd0608]

22. pyruvate:ferredoxin 2-oxidoreductase (CoA-acetylating), EC 1.2.7.-, 1.2.7.1
   H(+) + CO(2) + reduced ferredoxin + acetyl-CoA(4-) <=> CoA + oxidized ferredoxin + pyruvate  (intracellular)
   Genes: BD_RS01815 [Bd0394] or lpdA [Bd0778] or BD_RS03565 [Bd0779] or lpdA [Bd2731]

23. Acetyl-CoA:formate C-acetyltransferase, EC 1.97.1.4, 2.3.1.54
   CoA + pyruvate <=> acetyl-CoA(4-) + formate  (intracellular)
   Genes: BD_RS01815 [Bd0394] or lpdA [Bd0778] or BD_RS03565 [Bd0779] or lpdA [Bd2731]

24. Acetate:CoA ligase (ADP-forming), EC 6.2.1.13
   CoA + acetate + ATP <=> acetyl-CoA(4-) + ADP + phosphate  (intracellular)
   Genes: BD_RS02315 [Bd0504] or acs [Bd1306]

25. ITP:oxaloacetate carboxy-lyase (adding ITP; phosphoenolpyruvate-forming), EC 4.1.1.32, 4.1.1.49
   H(+) + CO(2) + phosphoenolpyruvate + IDP <=> ITP(3-) + oxaloacetate  (intracellular)
   Genes: BD_RS02775 [Bd0608]

26. enzyme N6-(dihydrolipoyl)lysine:NAD+ oxidoreductase, EC 1.8.1.4
   H(+) + NADH(2-) + Enzyme N6-(lipoyl)lysine <=> dihydrolipoylprotein + NAD(+)  (intracellular)
   Genes: lpdA [Bd0778] or lpdA [Bd2731] or BD_RS12490 [Bd2728] or odhB [Bd2729] or BD_RS04475 [Bd0972] or BD_RS04480 [Bd0974] or BD_RS01815 [Bd0394] or BD_RS03565 [Bd0779]

27. (R)-S-Lactoylglutathione methylglyoxal-lyase (isomerizing), EC 4.4.1.5
   methylglyoxal + glutathione <=> (R)-S-lactoylglutathionate(1-)  (intracellular)
   Genes: BD_RS02090 [Bd0456] or gloA [Bd2848]

28. (R)-S-Lactoylglutathione hydrolase, EC 3.1.2.6
   H(+) + (R)-lactate + glutathione <=> (R)-S-lactoylglutathionate(1-) + H2O  (intracellular)
   Genes: gloB [Bd2204] or BD_RS16250 [Bd3549]

29. Succinate:ubiquinone oxidoreductase, EC 1.3.5.1
   succinate(2-) + Ubiquinone <=> Ubiquinol + fumarate(2-)  (intracellular)
   Genes: BD_RS00110 [Bd0024] or BD_RS00115 [Bd0025] or BD_RS00120 [Bd0026]